One subsystem of iUMNK88_1353 (pascalaldo/bigg_models_data), a genome-scale metabolic model of an organism or community that the file does not name: 6 reactions and 10 genes.
The model file names no subsystems; reactions are grouped by the subsystem or pathway that their identifiers have in BiGG, VMH, KEGG or MetaCyc, so a group may be only a fragment of its pathway.

1. glutaminase, EC 1.4.1.13, 1.4.7.1, 3.5.1.2
   L-Glutamine + H2O => L-Glutamate + Ammonium  (periplasm)
   Genes: UMNK88_3654

2. glutamine synthetase, EC 6.3.1.2
   ATP + L-Glutamate + Ammonium => ADP + L-Glutamine + H+ + Phosphate  (cytosol)
   Genes: UMNK88_4703 or UMNK88_1630

3. glutaminase, EC 1.4.1.13, 1.4.7.1, 3.5.1.2
   L-Glutamine + H2O => L-Glutamate + Ammonium  (cytosol)
   Genes: UMNK88_2282 or UMNK88_538 or UMNK88_1944

4. Glutamate Decarboxylase, EC 4.1.1.15
   L-Glutamate + H+ => 4-Aminobutanoate + CO2  (cytosol)
   Genes: UMNK88_1898

5. glutamate dehydrogenase (NADP), EC 1.4.1.13, 1.4.1.3, 1.4.1.4
   L-Glutamate + H2O + Nicotinamide adenine dinucleotide phosphate <=> 2-Oxoglutarate + H+ + Nicotinamide adenine dinucleotide phosphate - reduced + Ammonium  (cytosol)
   Genes: UMNK88_2226

6. glutamate synthase (NADPH), EC 1.4.1.13
   2-Oxoglutarate + L-Glutamine + H+ + Nicotinamide adenine dinucleotide phosphate - reduced => 2 L-Glutamate + Nicotinamide adenine dinucleotide phosphate  (cytosol)
   Genes: UMNK88_3974 and UMNK88_3975

Genes: UMNK88_4703, UMNK88_1630, UMNK88_1898, UMNK88_2226, UMNK88_2282, UMNK88_538, UMNK88_1944, UMNK88_3654, UMNK88_3974, UMNK88_3975

Subsystem: Glutamate metabolism